Methionine and cysteine metabolism in Dermacoccus nishinomiyaensis
Subsystem of Dermacoccus_nishinomiyaensis (opencobra/cobratoolbox), a genome-scale metabolic model of Dermacoccus nishinomiyaensis. It holds 22 reactions and 20 genes.

reaction | equation | compartment | EC | gene rule | PMID
AHC: adenosylhomocysteinase | H2O + S-Adenosyl-L-homocysteine ⇌ Adenosine + L-homocysteine | cytosol | - | g.244937.CDS.2668 or g.244937.CDS.282 | -
AHSERL3: O-Acetyl-L-homoserine acetate-lyase | O-Acetyl-L-homoserine + Reduced thioredoxin + thiosulfate(2-) ⇌ H+ + acetate + L-homocysteine + Oxidized thioredoxin + Sulfite | cytosol | - | g.244937.CDS.1143 or g.244937.CDS.1775 or g.244937.CDS.1284 or g.244937.CDS.1669 | -
CYSS3r: cysteine synthase (Thiosulfate) | Reduced thioredoxin + thiosulfate(2-) + O-Acetyl-L-serine ⇌ H+ + acetate + Oxidized thioredoxin + Sulfite + L-cysteine | cytosol | - | g.244937.CDS.223 | -
CYSDS: Cysteine Desulfhydrase | H2O + L-cysteine → Ammonium + pyruvate + Hydrogen sulfide | cytosol | 4.4.1.1, 4.4.1.28, 4.4.1.8 | g.244937.CDS.2123 | -
AHSERL2: O-acetylhomoserine (thiol)-lyase | O-Acetyl-L-homoserine + Hydrogen sulfide → H+ + acetate + L-homocysteine | cytosol | 2.5.1.49 | g.244937.CDS.1775 or g.244937.CDS.1284 or g.244937.CDS.1143 or g.244937.CDS.1669 | -
CYSTS: cystathionine beta-synthase | L-homocysteine + L-serine → H2O + L-cystathionine | cytosol | 4.2.1.22 | g.244937.CDS.1524 or g.244937.CDS.1524 | -
CYSTGL: cystathionine g-lyase | H2O + L-cystathionine → Ammonium + 2-Oxobutanoate + L-cysteine | cytosol | 4.4.1.1 | g.244937.CDS.2123 | -
SHSL4r: O-succinylhomoserine lyase (elimination), reversible | H2O + O-Succinyl-L-homoserine ⇌ H+ + Ammonium + 2-Oxobutanoate + Succinate | cytosol | 2.5.1.48, 4.2.99.9, 4.3.1 | g.244937.CDS.1494 | -
SHSL1r: O-succinylhomoserine lyase reversible | L-cysteine + O-Succinyl-L-homoserine ⇌ H+ + L-cystathionine + Succinate | cytosol | - | g.244937.CDS.1494 | -
METB1: O-Acetyl-L-homoserine succinate-lyase (adding cysteine) | O-Acetyl-L-homoserine + L-cysteine → H+ + acetate + L-cystathionine | cytosol | 2.5.1.48 | g.244937.CDS.1494 | -
METSr: 5-MethyltetrahydrofolateL-homocysteine S-methyltransferase | L-homocysteine + 5-Methyltetrahydrofolate ⇌ H+ + 5,6,7,8-Tetrahydrofolate + L-methionine | cytosol | - | g.244937.CDS.1705 | -
METAT: methionine adenosyltransferase | H2O + ATP + L-methionine → phosphate + Diphosphate + S-Adenosyl-L-methionine | cytosol | 2.5.1.6 | g.244937.CDS.1383 | -
CYSS: cysteine synthase | Hydrogen sulfide + O-Acetyl-L-serine → H+ + acetate + L-cysteine | cytosol | 2.5.1.47, 2.5.1.65 | g.244937.CDS.223 | -
SHSL2: O-succinylhomoserine lyase (H2S), irreversible | Hydrogen sulfide + O-Succinyl-L-homoserine → H+ + L-homocysteine + Succinate | cytosol | 2.5.1.-, 2.5.1.48 | g.244937.CDS.1775 or g.244937.CDS.1284 or g.244937.CDS.1143 or g.244937.CDS.1669 | -
AHCYSNS_r: S-adenosylhomocysteine nucleosidase reversible | H2O + S-Adenosyl-L-homocysteine ⇌ Adenine + S-Ribosyl-L-homocysteine | cytosol | 3.2.2.9 | g.244937.CDS.1653 and g.244937.CDS.1653 | -
RHCCE: S-ribosylhomocysteine cleavage enzyme | S-Ribosyl-L-homocysteine → L-homocysteine + 4,5-dihydroxy-2,3-pentanedione | cytosol | 4.4.1.21 | - | -
HSERTA: homoserine O-trans-acetylase | Acetyl-CoA + L-homoserine ⇌ CoA + O-Acetyl-L-homoserine | cytosol | 2.3.1.31 | g.244937.CDS.1232 or g.244937.CDS.1732 | -
MCLOR: 3-Mercaptolactate:NAD+ oxidoreductase | NAD+ + 3-Mercaptolactate ⇌ H+ + NADH + 3-mercaptopyruvate | cytosol | - | g.244937.CDS.658 | -
MCPST: 3-mercaptopyruvate sulfurtransferase | 3-mercaptopyruvate + hydrogen cyanide → H+ + pyruvate + thiocyanate | cytosol | 2.8.1.2 | g.244937.CDS.411 | -
RE3009C: RE3009 | (2R,3S,4R,5R)-5-(6-amino-9H-purin-9-yl)-4-hydroxy-2-({[(sulfonatooxy)phosphinato]oxy}methyl)oxolan-3-yl phosphate + Reduced thioredoxin → 2 H+ + adenosine 3',5'-bismonophosphate(4-) + Oxidized thioredoxin + Sulfite | cytosol | - | g.244937.CDS.1414 and g.244937.CDS.1414 | -
SERATi: Serine acetyltransferase (EC 2.3.1.30) | Acetyl-CoA + L-serine → CoA + O-Acetyl-L-serine | cytosol | - | g.244937.CDS.67 | -
r0060: L-serine ammonia-lyase Glycine, serine and threonine metabolism EC:4.3.1.17 | L-serine → Ammonium + pyruvate | cytosol | - | g.244937.CDS.1193 | -